phenylacetate degradation I (aerobic) in an organism or community that the file does not name
Subsystem of B_wexlerae (DriesClose/Validation-PaRMMoSaHN), a genome-scale metabolic model of an organism or community that the file does not name. It holds 10 reactions and 1 gene.

1. (S)-3-Hydroxyhexadecanoyl-CoA:NAD+ oxidoreductase (rxn03239_c0), EC 1.1.1.211
   NAD + (S)-3-Hydroxyhexadecanoyl-CoA <=> H+ + NADH + 3-Oxopalmitoyl-CoA  (cytosol)
   Genes: KMAKEL_15475

2. (S)-3-Hydroxydodecanoyl-CoA:NAD+ oxidoreductase (rxn03242_c0), EC 1.1.1.211
   NAD + (S)-3-Hydroxydodecanoyl-CoA <=> H+ + NADH + 3-Oxododecanoyl-CoA  (cytosol)
   Genes: KMAKEL_15475

3. (S)-Hydroxydecanoyl-CoA:NAD+ oxidoreductase (rxn03244_c0), EC 1.1.1.211
   NAD + (S)-Hydroxydecanoyl-CoA <=> H+ + NADH + 3-Oxodecanoyl-CoA  (cytosol)
   Genes: KMAKEL_15475

4. (S)-Hydroxyoctanoyl-CoA:NAD+ oxidoreductase (rxn03246_c0), EC 1.1.1.211
   NAD + (S)-Hydroxyoctanoyl-CoA <=> H+ + NADH + 3-Oxooctanoyl-CoA  (cytosol)
   Genes: KMAKEL_15475

5. (S)-Hydroxyhexanoyl-CoA:NAD+ oxidoreductase (rxn03249_c0), EC 1.1.1.211
   NAD + (S)-Hydroxyhexanoyl-CoA <=> H+ + NADH + 3-Oxohexanoyl-CoA  (cytosol)
   Genes: KMAKEL_15475

6. (3S)-3-Hydroxyacyl-CoA:NAD+ oxidoreductase (rxn06037_c0), EC 1.1.1.211
   NAD + (S)-3-Hydroxyacyl-CoA <=> H+ + NADH + 3-Oxoacyl-CoA  (cytosol)
   Genes: KMAKEL_15475

7. (S)-3-Hydroxytetradecanoyl-CoA:NAD+ oxidoreductase (rxn06777_c0), EC 1.1.1.211
   H+ + NADH + 3-Oxotetradecanoyl-CoA => NAD + (S)-3-Hydroxytetradecanoyl-CoA  (cytosol)
   Genes: KMAKEL_15475

8. rxn07680 (rxn07680_c0), EC 1.1.1.211
   NAD + 3-Hydroxy-OPC8-CoA <=> H+ + NADH + 3-Oxo-OPC8-CoA  (cytosol)
   Genes: KMAKEL_15475

9. rxn07684 (rxn07684_c0), EC 1.1.1.211
   NAD + 3-Hydroxy-OPC6-CoA <=> H+ + NADH + 3-Oxo-OPC6-CoA  (cytosol)
   Genes: KMAKEL_15475

10. rxn07688 (rxn07688_c0), EC 1.1.1.211
   NAD + 3-Hydroxy-OPC4-CoA <=> H+ + NADH + 3-Oxo-OPC4-CoA  (cytosol)
   Genes: KMAKEL_15475